One subsystem of SRR9221938.asm1 (Gibbons-Lab/2021_microbiome_course_data), a genome-scale metabolic model of an organism or community that the file does not name: 5 reactions and 6 genes.
The model file names no subsystems; reactions are grouped by the subsystem or pathway that their identifiers have in BiGG, VMH, KEGG or MetaCyc, so a group may be only a fragment of its pathway.

reaction | equation | compartment | EC | gene rule | PMID
ORNR | Ornithine → D-Ornithine | cytosol | - | k141_195_53 | -
O45AM | D-Ornithine → (2R,4S)-2,4-diaminopentanoate + H+ | cytosol | - | k141_195_49 and k141_195_50 | -
DOP1 | (2R,4S)-2,4-diaminopentanoate + H2O + NADP+ → 2-amino-4-oxopentanoate + NADPH + Ammonium | cytosol | - | k141_195_46 | -
A24T | 2-amino-4-oxopentanoate + CoA → Acetyl-CoA + D-Alanine | cytosol | - | k141_195_47 and k141_195_48 | -
DOP2 | (2R,4S)-2,4-diaminopentanoate + H2O + NAD+ → 2-amino-4-oxopentanoate + NADH + Ammonium | cytosol | - | k141_195_46 | -

Genes: k141_195_47, k141_195_48, k141_195_46, k141_195_49, k141_195_50, k141_195_53

Subsystem: D-Arginine and D-ornithine metabolism